One subsystem of iCHO_K1_used (KontoravdiLab/Bilevel-strain-design), a genome-scale metabolic model of an organism or community that the file does not name: 4 reactions and 3 genes.

1. Hydroxypyruvate reductase (NADPH), EC 1.1.1, 1.1.1.79, 1.1.1.81
   H+ + NADPH(-4) + 3-hydroxypyruvate -> NADP(-3) + D-glycerate  (cytosol)
   Genes: 100752744

2. glyoxylate oxidase
   NAD(1-) + H2O + Glyoxylate; oxoethanoate -> 2 H+ + NADH(2-) + oxalate(2-)  (cytosol)
   Genes: (100689064) or (100770347)

3. hydroxypyruvate reductase (NADH)
   H+ + NADH(2-) + 3-hydroxypyruvate -> NAD(1-) + (S)-Glycerate  (cytosol)

4. hydroxypyruvate reductase (NADH), EC 1.1.1.26, 1.1.1.29, 1.1.1.81
   H+ + NADH(2-) + 3-hydroxypyruvate -> NAD(1-) + D-glycerate  (cytosol)
   Genes: (100752744) or (100770347) or (100689064)

Genes: 100689064, 100770347, 100752744

Subsystem: GLYOXYLATE AND DICARBOXYLATE METABOLISM